Published model AraGEM: Pentose phosphate pathway
Organism: Arabidopsis thaliana
22 reactions and 29 genes.
The model file names no subsystems; reactions are grouped by the subsystem or pathway that their identifiers have in BiGG, VMH, KEGG or MetaCyc, so a group may be only a fragment of its pathway.

- alpha-D-Ribose 1-phosphate <-> D-Ribose 5-phosphate in the cytosol. phosphoglucomutase, cytoplasmic, putative / glucose phosphomutase, putative, no gene assigned.
- ATP_c + D-Ribose 5-phosphate <-> 5-Phospho-alpha-D-ribose 1-diphosphate + AMP_c in the cytosol. ribose-phosphate pyrophosphokinase 2 / phosphoribosyl diphosphate synthetase 2 (PRS2), encoded by PRS2 [AT1G32380] or AT2G35390 or AT2G44530.
- ATP_c + D-Ribose <-> ADP_c + D-Ribose 5-phosphate in the cytosol. pfkB-type carbohydrate kinase family protein, encoded by AT1G17160.
- 2-Deoxy-D-ribose 5-phosphate + ADP_c <-> ATP_c + Deoxyribose in the cytosol. pfkB-type carbohydrate kinase family protein, encoded by AT1G17160.
- ATP_c + D-Gluconic acid -> 6-Phospho-D-gluconate + ADP_c in the cytosol. shikimate kinase family protein, encoded by AT2G16790.
- 6-Phospho-D-gluconate + NADP+ -> CO2_c + D-Ribulose 5-phosphate + H+_c + NADPH in the cytosol. 6-phosphogluconate dehydrogenase family protein, encoded by AT1G64190 or AT3G02360 or AT5G41670.
- D-Ribose 5-phosphate <-> D-Ribulose 5-phosphate in the cytosol. ribose 5-phosphate isomerase-related, encoded by RSW10 [AT1G71100] or RPI2 [AT2G01290] or EMB3119 [AT3G04790].
- D-Ribulose 5-phosphate <-> D-Xylulose 5-phosphate in the cytosol. ribulose-phosphate 3-epimerase, cytosolic, putative / pentose-5-phosphate 3-epimerase, putative, encoded by AT1G63290 or AT3G01850 or RPE [AT5G61410].
- D-Sedoheptulose 7-phosphate + (2R)-2-Hydroxy-3-(phosphonooxy)-propanal_c <-> D-Ribose 5-phosphate + D-Xylulose 5-phosphate in the cytosol. transketolase, putative, encoded by AT2G45290 or AT3G60750.
- (2R)-2-Hydroxy-3-(phosphonooxy)-propanal_c + beta-D-Fructose 6-phosphate <-> D-Erythrose 4-phosphate + D-Xylulose 5-phosphate in the cytosol. transketolase, putative, encoded by AT2G45290 or AT3G60750.
- D-Sedoheptulose 7-phosphate + (2R)-2-Hydroxy-3-(phosphonooxy)-propanal_c <-> D-Erythrose 4-phosphate + beta-D-Fructose 6-phosphate in the cytosol. Sedoheptulose-7-phosphate:D-glyceraldehyde-3-phosphate glyceronetransferase, encoded by AT1G12230 or TRA2 [AT5G13420].
- D-Glucono-1,5-lactone 6-phosphate + H2O_c <-> 6-Phospho-D-gluconate in the cytosol. glucosamine/galactosamine-6-phosphate isomerase family protein, encoded by PGL1 [AT1G13700] or PGL2 [AT3G49360] or EMB2024 [AT5G24400] or PGL4 [AT5G24410] or PGL5 [AT5G24420].
- D-Sedoheptulose 7-phosphate + (2R)-2-Hydroxy-3-(phosphonooxy)-propanal_p <-> D-Ribose 5-phosphate + D-Xylulose 5-phosphate in the plastid. transketolase, putative, encoded by AT2G45290 or AT3G60750.
- D-Ribose 5-phosphate <-> D-Ribulose 5-phosphate in the plastid. ribose 5-phosphate isomerase-related, encoded by RSW10 [AT1G71100] or RPI2 [AT2G01290] or EMB3119 [AT3G04790].
- D-Ribulose 5-phosphate <-> D-Xylulose 5-phosphate in the plastid. ribulose-phosphate 3-epimerase, cytosolic, putative / pentose-5-phosphate 3-epimerase, putative, encoded by AT1G63290 or AT3G01850 or RPE [AT5G61410].
- (2R)-2-Hydroxy-3-(phosphonooxy)-propanal_p + beta-D-Fructose 6-phosphate <-> D-Erythrose 4-phosphate + D-Xylulose 5-phosphate in the plastid. transketolase, putative, encoded by AT2G45290 or AT3G60750.
- D-Sedoheptulose 7-phosphate + (2R)-2-Hydroxy-3-(phosphonooxy)-propanal_p <-> D-Erythrose 4-phosphate + beta-D-Fructose 6-phosphate in the plastid. Sedoheptulose-7-phosphate:D-glyceraldehyde-3-phosphate glyceronetransferase, encoded by AT1G12230 or TRA2 [AT5G13420].
- NADP+ + beta-D-Glucose 6-phosphate -> D-Glucono-1,5-lactone 6-phosphate + H+_c + NADPH in the cytosol. glucose-6-phosphate 1-dehydrogenase, putative / G6PD, putative, encoded by G6PD4 [AT1G09420] or G6PD3 [AT1G24280] or G6PD5 [AT3G27300] or G6PD2 [AT5G13110] or G6PD1 [AT5G35790] or G6PD6 [AT5G40760].
- NADP+ + beta-D-Glucose 6-phosphate -> D-Glucono-1,5-lactone 6-phosphate + H+_p + NADPH in the plastid. glucose-6-phosphate 1-dehydrogenase, putative / G6PD, putative, encoded by G6PD4 [AT1G09420] or G6PD3 [AT1G24280] or G6PD5 [AT3G27300] or G6PD2 [AT5G13110] or G6PD1 [AT5G35790] or G6PD6 [AT5G40760].
- D-Glucono-1,5-lactone 6-phosphate + H2O_p <-> 6-Phospho-D-gluconate in the plastid. glucosamine/galactosamine-6-phosphate isomerase family protein, encoded by PGL1 [AT1G13700] or PGL2 [AT3G49360] or EMB2024 [AT5G24400] or PGL4 [AT5G24410] or PGL5 [AT5G24420].
- 6-Phospho-D-gluconate + NADP+ -> CO2_p + D-Ribulose 5-phosphate + H+_p + NADPH in the plastid. 6-phosphogluconate dehydrogenase family protein, encoded by AT1G64190 or AT3G02360 or AT5G41670.
- 2-Deoxy-D-ribose 1-phosphate <-> 2-Deoxy-D-ribose 5-phosphate in the cytosol. 2-Deoxy-D-ribose 1-phosphate 1,5-phosphomutase, no gene assigned.

Genes: PRS2, AT2G35390, AT2G44530, AT1G17160, RSW10, RPI2, EMB3119, AT1G64190, AT3G02360, AT5G41670, AT1G63290, AT3G01850, RPE, AT2G45290, AT3G60750, AT2G16790, AT1G12230, TRA2, PGL1, PGL2, EMB2024, PGL4, PGL5, G6PD4, G6PD3, G6PD5, G6PD2, G6PD1, G6PD6